One subsystem of Pseudomonas_E_iridis_S13_bc10__testmultiplegenomes_RAST_fbamodel_SEED_model (TheMEMOLab/SalmonMicrobialGenomeAtlas_SMGA), a genome-scale metabolic model of an organism or community that the file does not name: 22 reactions and 23 genes.
The model file names no subsystems; reactions are grouped by the subsystem or pathway that their identifiers have in BiGG, VMH, KEGG or MetaCyc, so a group may be only a fragment of its pathway.

- ATP + Shikimate => ADP + H+ + 3-phosphoshikimate in the cytosol_0. ATP:shikimate 3-phosphotransferase (EC 2.7.1.71), encoded by Pseudomonas_E_iridis_S13_bc10__testmultiplegenomes.RAST.CDS.4067.
- Phosphoenolpyruvate + 3-phosphoshikimate <=> Phosphate + 5-O--1-Carboxyvinyl-3-phosphoshikimate in the cytosol_0. Phosphoenolpyruvate 3 phosphoshikimate 5 O 1 carboxyvinyl transferase (EC 2.5.1.19), encoded by Pseudomonas_E_iridis_S13_bc10__testmultiplegenomes.RAST.CDS.420 or Pseudomonas_E_iridis_S13_bc10__testmultiplegenomes.RAST.CDS.420.
- 5-O--1-Carboxyvinyl-3-phosphoshikimate => Phosphate + Chorismate in the cytosol_0. 5 O 1 Carboxyvinyl 3 phosphoshikimate phosphate lyase chorismate forming (EC 4.2.3.5), encoded by Pseudomonas_E_iridis_S13_bc10__testmultiplegenomes.RAST.CDS.2715.
- L-Glutamine + Chorismate => Pyruvate + L-Glutamate + H+ + Anthranilate in the cytosol_0. Chorismate pyruvate-lyase (amino-accepting) (EC 4.1.3.27), encoded by Pseudomonas_E_iridis_S13_bc10__testmultiplegenomes.RAST.CDS.5142 and Pseudomonas_E_iridis_S13_bc10__testmultiplegenomes.RAST.CDS.5139.
- Anthranilate + PRPP => PPi + H+ + N-5-phosphoribosyl-anthranilate in the cytosol_0. N 5 Phospho D ribosylanthranilate pyrophosphate phosphoribosyl transferase (EC 2.4.2.18), encoded by Pseudomonas_E_iridis_S13_bc10__testmultiplegenomes.RAST.CDS.5143.
- N-5-phosphoribosyl-anthranilate <=> 1-(2-carboxyphenylamino)-1-deoxyribulose 5-phosphate in the cytosol_0. N-(5-Phospho-beta-D-ribosyl)anthranilate ketol-isomerase (EC 5.3.1.24), encoded by Pseudomonas_E_iridis_S13_bc10__testmultiplegenomes.RAST.CDS.2521.
- H+ + 1-(2-carboxyphenylamino)-1-deoxyribulose 5-phosphate => H2O + CO2 + Indoleglycerol phosphate in the cytosol_0. 1 2 Carboxyphenylamino 1 deoxy D ribulose 5 phosphate carboxy lyasecyclizing (EC 4.1.1.48), encoded by Pseudomonas_E_iridis_S13_bc10__testmultiplegenomes.RAST.CDS.5144.
- Indoleglycerol phosphate <=> Glyceraldehyde3-phosphate + indol in the cytosol_0. 1S 2R 1 C indol 3 ylglycerol 3 phosphate D glyceraldehyde 3 phosphate lyase (EC 4.1.2.8, 4.2.1.20), encoded by Pseudomonas_E_iridis_S13_bc10__testmultiplegenomes.RAST.CDS.4335 and Pseudomonas_E_iridis_S13_bc10__testmultiplegenomes.RAST.CDS.4336.
- L-Serine + indol => H2O + L-Tryptophan in the cytosol_0. L serine hydro lyase adding indole L tryptophan forming (EC 4.2.1.122, 4.2.1.20), encoded by Pseudomonas_E_iridis_S13_bc10__testmultiplegenomes.RAST.CDS.4336 and Pseudomonas_E_iridis_S13_bc10__testmultiplegenomes.RAST.CDS.4335.
- Chorismate => Prephenate in the cytosol_0. Chorismate pyruvatemutase (EC 5.4.99.5), encoded by Pseudomonas_E_iridis_S13_bc10__testmultiplegenomes.RAST.CDS.418 or (Pseudomonas_E_iridis_S13_bc10__testmultiplegenomes.RAST.CDS.692 or Pseudomonas_E_iridis_S13_bc10__testmultiplegenomes.RAST.CDS.418).
- NAD + Prephenate => NADH + CO2 + p-hydroxyphenylpyruvate in the cytosol_0. Prephenate:NAD+ oxidoreductase(decarboxylating) (EC 1.3.1.12), encoded by Pseudomonas_E_iridis_S13_bc10__testmultiplegenomes.RAST.CDS.420 or Pseudomonas_E_iridis_S13_bc10__testmultiplegenomes.RAST.CDS.420.
- NADP + Prephenate => NADPH + CO2 + p-hydroxyphenylpyruvate in the cytosol_0. Prephenate:NADP+ oxidoreductase(decarboxylating) (EC 1.3.1.13), encoded by Pseudomonas_E_iridis_S13_bc10__testmultiplegenomes.RAST.CDS.420.
- H+ + Prephenate => H2O + CO2 + Phenylpyruvate in the cytosol_0. prephenate hydro lyase decarboxylating phenylpyruvate forming (EC 4.2.1.51, 4.2.1.91), encoded by Pseudomonas_E_iridis_S13_bc10__testmultiplegenomes.RAST.CDS.418 or (Pseudomonas_E_iridis_S13_bc10__testmultiplegenomes.RAST.CDS.692 or Pseudomonas_E_iridis_S13_bc10__testmultiplegenomes.RAST.CDS.418).
- NH3 + Chorismate => H2O + Pyruvate + H+ + Anthranilate in the cytosol_0. chorismate pyruvate lyase amino accepting anthranilate forming (EC 4.1.3.27), encoded by Pseudomonas_E_iridis_S13_bc10__testmultiplegenomes.RAST.CDS.5139 and Pseudomonas_E_iridis_S13_bc10__testmultiplegenomes.RAST.CDS.5142.
- Pyrroloquinoline-quinone + Shikimate <=> PQQH2 + 3-Dehydroshikimate in the cytosol_0. Shikimate pyrroloquinoline quinone 3 oxidoreductase (EC 1.1.5.8, 1.1.99.25), encoded by Pseudomonas_E_iridis_S13_bc10__testmultiplegenomes.RAST.CDS.1683 or Pseudomonas_E_iridis_S13_bc10__testmultiplegenomes.RAST.CDS.1684.
- NADP + Shikimate <=> NADPH + H+ + 3-Dehydroshikimate in the cytosol_0. Shikimate NADP plus 3 oxidoreductase (EC 1.1.1.25, 1.1.1.282), encoded by Pseudomonas_E_iridis_S13_bc10__testmultiplegenomes.RAST.CDS.4418 or Pseudomonas_E_iridis_S13_bc10__testmultiplegenomes.RAST.CDS.776 or Pseudomonas_E_iridis_S13_bc10__testmultiplegenomes.RAST.CDS.5369.
- H+ + Pretyrosine => H2O + CO2 + L-Phenylalanine in the cytosol_0. L arogenate hydro lyase decarboxylating L phenylalanine forming (EC 4.2.1.51, 4.2.1.91), encoded by Pseudomonas_E_iridis_S13_bc10__testmultiplegenomes.RAST.CDS.692.
- H2O + Phosphoenolpyruvate + D-Erythrose4-phosphate => Phosphate + DAHP in the cytosol_0. Phosphoenolpyruvate D erythrose 4 phosphate C 1 carboxyvinyltransferase phosphate hydrolysing 2 carboxy 2 oxoethyl forming (EC 2.5.1.54, 4.1.2.15), encoded by (Pseudomonas_E_iridis_S13_bc10__testmultiplegenomes.RAST.CDS.479 or Pseudomonas_E_iridis_S13_bc10__testmultiplegenomes.RAST.CDS.1288) and Pseudomonas_E_iridis_S13_bc10__testmultiplegenomes.RAST.CDS.497.
- DAHP => Phosphate + 5-Dehydroquinate in the cytosol_0. 2 Dehydro 3 deoxy D arabino heptonate 7 phosphate phosphate lyase cyclyzing (EC 4.2.3.4), encoded by Pseudomonas_E_iridis_S13_bc10__testmultiplegenomes.RAST.CDS.4066.
- 5-Dehydroquinate => H2O + 3-Dehydroshikimate in the cytosol_0. 3-Dehydroquinate hydro-lyase (EC 4.2.1.10), encoded by Pseudomonas_E_iridis_S13_bc10__testmultiplegenomes.RAST.CDS.5370 or Pseudomonas_E_iridis_S13_bc10__testmultiplegenomes.RAST.CDS.3826.
- Pyrroloquinoline-quinone + Quinate => 5-Dehydroquinate + PQQH2 in the cytosol_0. Quinate pyrroloquinoline quinone 3 oxidoreductase (EC 1.1.5.8, 1.1.99.25), encoded by Pseudomonas_E_iridis_S13_bc10__testmultiplegenomes.RAST.CDS.1683 or Pseudomonas_E_iridis_S13_bc10__testmultiplegenomes.RAST.CDS.1684.
- NAD + Pretyrosine => NADH + CO2 + L-Tyrosine in the cytosol_0. L-arogenate:NAD+ oxidoreductase (EC 1.3.1.43, 1.3.1.79), encoded by Pseudomonas_E_iridis_S13_bc10__testmultiplegenomes.RAST.CDS.420.

Subsystem: Phenylalanine, tyrosine and tryptophan biosynthesis